GCA_001729785.1 (dienerlab/2026_strain_course): 3-chlorocatechol degradation I (ortho)
Organism: an organism or community that the file does not name
13 reactions and 12 genes.

1. 4-Carboxymethylenebut-2-en-4-olide lactonohydrolase, EC 3.1.1.45
   H2O + 4-Carboxymethylenebut-2-en-4-olide -> H+ + Maleylacetate  (cytosol)
   Genes: CP017183_1_198

2. 3-oxoadipate:NAD+ oxidoreductase, EC 1.3.1.32
   H+ + NADH + Maleylacetate -> NAD + 3-Oxoadipate  (cytosol)
   Genes: CP017183_1_1105 or CP017183_1_2023 or CP017183_1_2067 or CP017183_1_2127 or CP017183_1_2278 or CP017183_1_3573 or CP017183_1_3857 or CP017183_1_4143 or CP017183_1_558 or CP017183_1_567 or CP017183_1_582

3. 3-oxoadipate:NADP+ oxidoreductase, EC 1.3.1.32
   H+ + NADPH + Maleylacetate -> NADP + 3-Oxoadipate  (cytosol)
   Genes: CP017183_1_1105 or CP017183_1_2023 or CP017183_1_2067 or CP017183_1_2127 or CP017183_1_2278 or CP017183_1_3573 or CP017183_1_3857 or CP017183_1_4143 or CP017183_1_558 or CP017183_1_567 or CP017183_1_582

4. 5-fluoromuconolactone lactonohydrolase, EC 3.1.1.45
   H2O + 5-Fluoromuconolactone <-> 2 H+ + Maleylacetate + F-  (cytosol)
   Genes: CP017183_1_198

5. 4-fluoromuconolactone lactonohydrolase, EC 3.1.1.45
   H2O + 4-Fluoromuconolactone <-> 2 H+ + Maleylacetate + F-  (cytosol)
   Genes: CP017183_1_198

6. Protoanemonin lactonohydrolase, EC 3.1.1.45
   H2O + Protoanemonin -> H+ + cis-Acetylacrylate  (cytosol)
   Genes: CP017183_1_198

7. rxn03801, EC 3.1.1.45
   H2O + cis-2-Chlorodienelactone -> H+ + 2-Chloromaleylacetate  (cytosol)
   Genes: CP017183_1_198

8. 4-carboxymethylenebut-2-en-4-olide lactonohydrolase, EC 3.1.1.45
   H2O + 2,5-Dichloro-carboxymethylenebut-2-en-4-olide -> H+ + 2,5-Dichloro-4-oxohex-2-enedioate  (cytosol)
   Genes: CP017183_1_198

9. 4-carboxymethylenebut-2-en-4-olide lactonohydrolase, EC 3.1.1.45
   H2O + trans-4-Carboxymethylenebut-2-en-4-olide -> H+ + Maleylacetate  (cytosol)
   Genes: CP017183_1_198

10. 2,3,5-trichlorodienelactone lactonohydrolase, EC 3.1.1.45
   H2O + 2,3,5-Trichlorodienelactone -> H+ + 2,3,5-Trichloromaleylacetate  (cytosol)
   Genes: CP017183_1_198

11. dienelactone hydrolase, EC 3.1.1.45
   H2O + 3-Chloro-2-methyldienelactone -> H+ + 3-Chloro-2-methylmaleylacetate  (cytosol)
   Genes: CP017183_1_198

12. dienelactone hydrolase, EC 3.1.1.45
   H2O + 2-Chloro-5-methyl-cis-dienelactone -> H+ + 2-Chloro-5-methylmaleylacetate  (cytosol)
   Genes: CP017183_1_198

13. maleylacetate reductase, EC 1.3.1.32
   H+ + NADH + 5-Methylmaleylacetate -> NAD + 2-Methyl-3-oxoadipate  (cytosol)
   Genes: CP017183_1_1105 or CP017183_1_2023 or CP017183_1_2067 or CP017183_1_2127 or CP017183_1_2278 or CP017183_1_3573 or CP017183_1_3857 or CP017183_1_4143 or CP017183_1_558 or CP017183_1_567 or CP017183_1_582